One subsystem of AGORA2 Streptococcus mutans R221, a genome-scale metabolic model of Streptococcus mutans R221, version 2.01: 5 reactions and 9 genes.

1. Aminobutyraldehyde Dehydrogenase, EC 1.2.1.-, 1.2.1.19, 1.2.1.3
   4-Aminobutanal + H2O + NAD+ → 4-Aminobutanoate + 2 H+ + NADH  (cytosol)
   Genes: WP_002264294.1 or SMU107_RS05515

2. beta-Alanyl-CoA cmmonia-lyase
   beta-Alanyl-CoA ⇌ H+ + Ammonium + acryloyl-CoA(4-)  (cytosol)
   Genes: WP_002268870.1 or SMU107_RS04160

3. beta-Alanyl-N(pai)-methyl-L-histidine hydrolase
   Anserine + H2O ⇌ 3-Methylhistidine + beta-alanine  (cytosol)
   Genes: SMU107_RS07825

4. N-(D-1-carboxyethyl)-beta-alanine:NAD+ oxidoreductase(beta-alanine-forming)
   beta-Alanopine + H2O + NAD+ ⇌ beta-alanine + H+ + NADH + Pyruvate  (cytosol)
   Genes: I6L88_RS04590 [WP_002262814.1] or SMU107_RS05330

5. N-Acetyl-beta-alanine amidohydrolase
   H2O + N-Acetyl-beta-alanine ⇌ Acetate + beta-alanine  (cytosol)
   Genes: WP_019313517.1 or SMU107_RS06675

Genes: WP_002264294.1, SMU107_RS05515, WP_002268870.1, SMU107_RS04160, SMU107_RS07825, I6L88_RS04590, SMU107_RS05330, WP_019313517.1, SMU107_RS06675

Subsystem: Beta-alanine metabolism